Path2Models BMID000000142694: Streptomycin biosynthesis
Organism: Synechocystis sp. PCC 6803
7 reactions and 17 genes.
The model assigns no subsystems; reactions are grouped by the KEGG pathway of their KEGG reaction, so a group may be only a fragment of its pathway. Arrows are two-way because the pipeline did not curate directions.

reaction | equation | compartment | EC | gene rule | PMID
ATP:D-glucose 6-phosphotransferase | H(+) + beta-D-glucose 6-phosphate(2-) + ADP <=> ATP + D-glucopyranose | intracellular | 2.7.1.1, 2.7.1.2 | MYO_120880 or MYO_126740 | -
1D-myo-Inositol 3-phosphate phosphohydrolase | H2O + 1D-myo-inositol 3-phosphate(2-) <=> myo-inositol + phosphate | intracellular | 3.1.3.25 | MYO_116880 or MYO_129730 | -
dTDP-6-deoxy-L-talose:NADP+ 4-oxidoreductase | H(+) + dTDP-4-dehydro-6-deoxy-L-mannose(2-) + NADPH <=> NADP(+) + dTDP-6-deoxy-beta-L-mannose | intracellular | 1.1.1.133, 1.1.1.134 | MYO_1450 or MetaCyc_GJOT_44_MONOMER or MetaCyc_GJOT_332_MONOMER | -
dTDP-4-dehydro-6-deoxy-D-glucose 3,5-epimerase | dTDP-4-dehydro-6-deoxy-L-mannose(2-) <=> dTDP-4-dehydro-6-deoxy-alpha-D-glucose | intracellular | 5.1.3.13 | MYO_120370 or MYO_13310 or MetaCyc_GJOT_2047_MONOMER | -
dTDPglucose 4,6-hydro-lyase | H2O + dTDP-4-dehydro-6-deoxy-alpha-D-glucose <=> dTDP-alpha-D-glucose | intracellular | 4.2.1.46 | MYO_115490 or MYO_125810 or MetaCyc_GJOT_1554_MONOMER or MetaCyc_GJOT_2601_MONOMER | -
dTTP:alpha-D-glucose-1-phosphate thymidylyltransferase | H(+) + diphosphate(3-) + dTDP-alpha-D-glucose <=> H(+) + dTTP(3-) + alpha-D-glucose 1-phosphate(2-) | intracellular | 2.7.7.24, 2.7.7.33 | MYO_122790 or MetaCyc_GJOT_2293_MONOMER | -
alpha-D-Glucose 1-phosphate 1,6-phosphomutase | beta-D-glucose 6-phosphate(2-) <=> alpha-D-glucose 1-phosphate(2-) | intracellular | 5.4.2.2, 5.4.2.5 | MYO_130890 | -